Ubiquinone and other terpenoid-quinone biosynthesis in Atopobium parvulum DSM 20469
Subsystem of AGORA 1.03 Atopobium parvulum DSM 20469, a genome-scale metabolic model of Atopobium parvulum DSM 20469. It holds 6 reactions and 1 gene.

reaction | equation | compartment | EC | gene rule | PMID
AMMQLT8: S-adenosylmethione:2-demthylmenaquinole methyltransferase (menaquinone 8) | 2-Demethylmenaquinol 8 + S-Adenosyl-L-methionine -> S-Adenosyl-L-homocysteine + proton + Menaquinol 8 | cytosol | 2.1.1.163 | 521095.5.peg.1270 | -
OMPHHX3: 2-octaprenyl-6-methoxyphenol hydroxylase (anaerobic) | 2-Octaprenyl-6-methoxyphenol + 2 ATP + 3 Water + Nicotinamide adenine dinucleotide -> 2-Octaprenyl-6-methoxy-1,4-benzoquinol + 2 ADP + 3 proton + Nicotinamide adenine dinucleotide - reduced + 2 hydrogenphosphate | cytosol | - | - | -
OMBZLM: 2-Octaprenyl-6-methoxy-benzoquinol methylase | 2-Octaprenyl-6-methoxy-1,4-benzoquinol + S-Adenosyl-L-methionine -> 2-Octaprenyl-3-methyl-6-methoxy- 1,4-benzoquinol + S-Adenosyl-L-homocysteine + proton | cytosol | 2.1.1.201 | 521095.5.peg.1270 | -
OMMBLHX3: 2-Octaprenyl-3-methyl-6-methoxy-1,4-benzoquinol hydroxylase (anaerobic) | 2-Octaprenyl-3-methyl-6-methoxy- 1,4-benzoquinol + 2 ATP + 3 Water + Nicotinamide adenine dinucleotide -> 2-Octaprenyl-3-methyl-5-hydroxy-6-methoxy-1,4-benzoquinol + 2 ADP + 3 proton + Nicotinamide adenine dinucleotide - reduced + 2 hydrogenphosphate | cytosol | - | - | -
DMQMT: 3-Dimethylubiquinonol 3-methyltransferase | 2-Octaprenyl-3-methyl-5-hydroxy-6-methoxy-1,4-benzoquinol + S-Adenosyl-L-methionine -> S-Adenosyl-L-homocysteine + proton + Ubiquinol-8 | cytosol | 2.1.1.64 | - | -
OPHHX3: 2-Octaprenylphenol hydroxylase (anaerobic) | 2-Octaprenylphenol + 2 ATP + 3 Water + Nicotinamide adenine dinucleotide -> 2-Octaprenyl-6-hydroxyphenol + 2 ADP + 3 proton + Nicotinamide adenine dinucleotide - reduced + 2 hydrogenphosphate | cytosol | - | - | -